AGORA 1.03 Staphylococcus arlettae CVD059: Vitamin B2 metabolism
Organism: Staphylococcus arlettae CVD059
14 reactions and 13 genes.

1. 3,4-Dihydroxy-2-butanone-4-phosphate synthase, EC 4.1.99.12
   D-ribulose 5-phosphate(2-) -> 3,4-dihydroxy-2-butanone 4-phosphate + Formate + proton  (cytosol)
   Genes: 1212545.3.peg.1833

2. riboflavin synthase, EC 2.5.1.78, 2.5.1.9
   4-(1-D-Ribitylamino)-5-aminouracil + 3,4-dihydroxy-2-butanone 4-phosphate -> 6,7-Dimethyl-8-(1-D-ribityl)lumazine + 2 Water + hydrogenphosphate  (cytosol)
   Genes: 1212545.3.peg.1834

3. riboflavin synthase, EC 2.5.1.9
   2 6,7-Dimethyl-8-(1-D-ribityl)lumazine -> 4-(1-D-Ribitylamino)-5-aminouracil + Riboflavin  (cytosol)
   Genes: 1212545.3.peg.1832

4. flavin reductase (NAD), EC 1.5.1.36, 1.5.1.41
   proton + Nicotinamide adenine dinucleotide - reduced + Riboflavin -> Nicotinamide adenine dinucleotide + Reduced riboflavin  (cytosol)
   Genes: g.25560.CDS.2368

5. Riboflavin Kinase, EC 2.7.1.26
   ATP + Riboflavin -> ADP + FMN + proton  (cytosol)
   Genes: 1212545.3.peg.2290

6. FMN Adenylyltransferase, EC 2.7.7.2
   ATP + FMN + proton -> Flavin adenine dinucleotide oxidized + Diphosphate  (cytosol)
   Genes: 1212545.3.peg.2290

7. FMN reductase, EC 1.5.1.-, 1.5.1.36, 1.5.1.39
   FMN + proton + Nicotinamide adenine dinucleotide - reduced -> Reduced FMN + Nicotinamide adenine dinucleotide  (cytosol)
   Genes: g.25560.CDS.581

8. Ferroxidase, EC 1.16.3.1
   4 Fe2+ + 4 proton + O2 -> 4 Fe3+ + 2 Water  (cytosol)
   Genes: g.25560.CDS.1598

9. GTP cyclohydrolase II
   GTP + 3 Water -> 2,5-Diamino-6-hydroxy-4-(5-phosphoribosylamino)-pyrimidine + Formate + 2 proton + Diphosphate  (cytosol)
   Genes: g.25560.CDS.1140

10. diaminohydroxyphosphoribosylaminopyrimidine deaminase
   2,5-Diamino-6-hydroxy-4-(5-phosphoribosylamino)-pyrimidine + Water + proton -> 5-Amino-6-(5-phosphoribosylamino)uracil + Ammonium  (cytosol)
   Genes: g.25560.CDS.1294 and g.25560.CDS.1294

11. 5-amino-6-(5-phosphoribosylamino)uracil reductase, EC 1.1.1.193
   5-Amino-6-(5-phosphoribosylamino)uracil + proton + Nicotinamide adenine dinucleotide phosphate - reduced -> 5-Amino-6-(5-phosphoribitylamino)uracil + Nicotinamide adenine dinucleotide phosphate  (cytosol)
   Genes: 1212545.3.peg.1831

12. GTP cyclohydrolase II (25drapp), EC 3.5.4.25
   GTP + 3 Water -> 2,5-Diamino-6-(ribosylamino)-4-(3H)-pyrimidinone 5-phosphate + Formate + 2 proton + Diphosphate  (cytosol)
   Genes: 1212545.3.peg.1833

13. diaminohydroxyphosphoribosylaminopryrimidine deaminase (25drapp), EC 3.5.4.26
   2,5-Diamino-6-(ribosylamino)-4-(3H)-pyrimidinone 5-phosphate + Water + proton -> 5-Amino-6-(5-phosphoribosylamino)uracil + Ammonium  (cytosol)
   Genes: 1212545.3.peg.1831

14. GTP diphosphokinase, EC 2.7.6.5
   ATP + GTP -> AMP + Guanosine 3-diphosphate 5-triphosphate + proton  (cytosol)
   Genes: g.25560.CDS.1747 or (g.25560.CDS.1193 or g.25560.CDS.1590)